Reactions with no subsystem in Saccharomyces cerevisiae (part 11 of 11)
Subsystem of Saccharomyces_cerevisiae (Yeast-Species-GEMs, yeastGEM), a genome-scale metabolic model of Saccharomyces cerevisiae. It holds 1897 reactions and 414 genes.

1739. Gly-Met transport via proton symport
   H+ [extracellular] + Gly-Met [extracellular] <=> H+ [cytoplasm] + Gly-Met [cytoplasm]
   Genes: DAL5 [YJR152W] or PTR2 [YKR093W]
   Note: NOTES: added after the Biolog update (PR #149); seed:rxn12552;Gly-Met_N Source

1740. Gly-Met transport via proton symport
   H+ [cytoplasm] + Gly-Met [cytoplasm] <=> H+ [vacuole] + Gly-Met [vacuole]
   Note: NOTES: added after the Biolog update (PR #149); seed:rxn12552;Gly-Met_N Source

1741. dipeptidase, EC 3.4.13.18
   H2O + Gly-Met => L-methionine + L-glycine  (vacuole)
   Note: NOTES: added after the Biolog update (PR #149); rhea:37323;Gly-Met_N Source

1742. N-phosphocreatine transport
   H+ [extracellular] + N-phosphocreatine [extracellular] <=> H+ [cytoplasm] + N-phosphocreatine [cytoplasm]
   Note: NOTES: added after the Biolog update (PR #149); N-phosphocreatine_P Source

1743. R07420
   N-phosphocreatine => phosphate + creatinine  (cytoplasm)
   Note: NOTES: added after the Biolog update (PR #149); seed:rxn05129;N-phosphocreatine_P Source

1744. creatinine transport
   H+ [extracellular] + creatinine [extracellular] <=> H+ [cytoplasm] + creatinine [cytoplasm]
   Note: NOTES: added after the Biolog update (PR #149); N-phosphocreatine_P Source

1745. L-arginine phosphate transport in/out via proton symport
   H+ [extracellular] + N(omega)-phospho-L-arginine [extracellular] <=> H+ [cytoplasm] + N(omega)-phospho-L-arginine [cytoplasm]
   Note: NOTES: added after the Biolog update (PR #149); seed:rxn05502;N(omega)-phospho-L-arginine_P Source

1746. Tripolyphosphate transport in via proton symport
   H+ [extracellular] + triphosphate [extracellular] <=> H+ [cytoplasm] + triphosphate [cytoplasm]
   Note: NOTES: added after the Biolog update (PR #149); seed:rxn05717;triphosphate_P Source

1747. Triphosphate phosphohydrolase, EC 3.6.1.25
   H2O + triphosphate => diphosphate + phosphate  (cytoplasm)
   Genes: PPX1 [YHR201C] or PPN1 [YDR452W]
   Note: NOTES: added after the Biolog update (PR #149); rhea:14157;triphosphate_P Source

1748. Cytidine- 2'- Monophosphate transport in via proton symport
   H+ [extracellular] + cytidine 2'-phosphate [extracellular] <=> H+ [cytoplasm] + cytidine 2'-phosphate [cytoplasm]
   Note: NOTES: added after the Biolog update (PR #149); seed:rxn05724;cytidine 2'-phosphate_P Source

1749. alkaline phosphatase, EC 3.1.3.-
   H2O + cytidine 2'-phosphate => cytidine + phosphate  (cytoplasm)
   Note: NOTES: added after the Biolog update (PR #149); rhea:37351;cytidine 2'-phosphate_P Source

1750. 2',3'-Cyclic UMP transport in via proton symport
   H+ [extracellular] + 2',3'-cyclic UMP [extracellular] <=> H+ [cytoplasm] + 2',3'-cyclic UMP [cytoplasm]
   Note: NOTES: added after the Biolog update (PR #149); seed:rxn11402;2',3'-cyclic UMP_P Source

1751. cyclic phosphodiesterase, EC 3.1.4.37
   H2O + 2',3'-cyclic UMP => H+ + uridine 2'-phosphate  (cytoplasm)
   Note: NOTES: added after the Biolog update (PR #149); rhea:37239;2',3'-cyclic UMP_P Source

1752. 3-Sulfino-L-alanine transport via proton antiport
   H+ [extracellular] + 3-sulfino-L-alanine [extracellular] <=> H+ [cytoplasm] + 3-sulfino-L-alanine [cytoplasm]
   Note: NOTES: added after the Biolog update (PR #149); seed:rxn12567;3-sulfino-L-alanine_S Source

1753. 3-Sulfino-L-alanine 4-carboxy-lyase, EC 3.13.1.-
   H2O + 3-sulfino-L-alanine => L-alanine + sulphite  (cytoplasm)
   Note: NOTES: added after the Biolog update (PR #149); rhea:28278;3-sulfino-L-alanine_S Source

1754. 3AMP transport via diffusion (extracellular to periplasm)
   3'-AMP [extracellular] <=> 3'-AMP [cytoplasm]
   Note: NOTES: added after the Biolog update (PR #149); seed:rxn07973;3'-AMP_P Source

1755. adenosine 3'-phosphate phosphohydrolase, EC 3.1.3.6
   H2O + 3'-AMP => adenosine + phosphate  (cytoplasm)
   Note: NOTES: added after the Biolog update (PR #149); rhea:27898;3'-AMP_P Source

1756. Palatinose transport in via proton symport
   H+ [extracellular] + 6-O-alpha-D-glucopyranosyl-D-fructofuranose [extracellular] <=> H+ [cytoplasm] + 6-O-alpha-D-glucopyranosyl-D-fructofuranose [cytoplasm]
   Note: NOTES: added after the Biolog update (PR #149); seed:rxn05629;6-O-alpha-D-glucopyranosyl-D-fructofuranose_C Source

1757. alpha-glucosidase, EC 3.2.1.20
   H2O + 6-O-alpha-D-glucopyranosyl-D-fructofuranose => D-fructose + D-glucose  (cytoplasm)
   Note: NOTES: added after the Biolog update (PR #149); sabiork:11700;6-O-alpha-D-glucopyranosyl-D-fructofuranose_C Source

1758. Acetylcysteine transport via proton symport
   H+ [extracellular] + N-acetyl-L-cysteine [extracellular] <=> H+ [cytoplasm] + N-acetyl-L-cysteine [cytoplasm]
   Note: NOTES: added after the Biolog update (PR #149); seed:rxn12528;N-acetyl-L-cysteine_S Source

1759. etrathionate transport via diffusion
   tetrathionate [extracellular] <=> tetrathionate [cytoplasm]
   Note: NOTES: added after the Biolog update (PR #149); bigg:TETtex;tetrathionate_S Source

1760. thiosulfate:ferricytochrome-c oxidoreductase, EC 1.8.2.2
   2 ferricytochrome c [mitochondrion] + tetrathionate [cytoplasm] <=> 2 ferrocytochrome c [mitochondrion] + 2 thiosulfate [cytoplasm]
   Note: NOTES: added after the Biolog update (PR #149); R00029;tetrathionate_S Source

1761. thiosulfate transport
   thiosulfate [extracellular] <=> thiosulfate [cytoplasm]
   Note: NOTES: added after the Biolog update (PR #149); rhea:32807;thiosulfate_S Source

1762. thiosulfate transport
   thiosulfate [cytoplasm] <=> thiosulfate [mitochondrion]
   Note: NOTES: added after Gapfilling (PR #185); MNXR104966

1763. 5-Dehydro-D-gluconate transport via proton symport
   H+ [extracellular] + 5-dehydro-D-gluconate [extracellular] <=> H+ [cytoplasm] + 5-dehydro-D-gluconate [cytoplasm]
   Note: NOTES: added after the Biolog update (PR #149); rhea:28819;5-dehydro-D-gluconate_C Source

1764. D-Gluconate:NADP+ 5-oxidoreductase, EC 1.1.1.-, 1.1.1.69
   H+ + NADPH + 5-dehydro-D-gluconate => NADP(+) + D-gluconate  (cytoplasm)
   Note: NOTES: added after the Biolog update (PR #149); rhea:23936;5-dehydro-D-gluconate_C Source

1765. ATP:D-Gluconate 6-phosphotransferase, EC 2.7.1.12
   ATP + D-gluconate => 6-phospho-D-gluconate + ADP + H+  (cytoplasm)
   Genes: YDR248C
   Note: NOTES: added after new annotation (PR #142)

1766. 6-Phospho-D-gluconate transport in/out via proton symport
   H+ [extracellular] + 6-phospho-D-gluconate [extracellular] <=> 6-phospho-D-gluconate [cytoplasm] + H+ [cytoplasm]
   Note: NOTES: added after the Biolog update (PR #149); seed:rxn05482;6-phospho-D-gluconate_P Source

1767. ATP:D-Gluconate 6-phosphotransferase, EC 2.7.1.12
   6-phospho-D-gluconate + ADP + H+ => ATP + D-gluconate  (cytoplasm)
   Note: NOTES: metabolites observed in metabolomics data (PR #156)

1768. 6-phosphogluconate phosphatase, EC 3.1.3.-, 3.1.3.2, 3.1.3.29
   6-phospho-D-gluconate => phosphate + D-gluconate  (cytoplasm)
   Note: NOTES: metabolites observed in metabolomics data (PR #156)

1769. ala-L-asp-L transport via proton symport
   H+ [extracellular] + Ala-Asp [extracellular] <=> H+ [cytoplasm] + Ala-Asp [cytoplasm]
   Genes: DAL5 [YJR152W] or PTR2 [YKR093W]
   Note: NOTES: added after the Biolog update (PR #149); seed:rxn12628;Ala-Asp_N Source

1770. ala-L-asp-L transport via proton symport
   H+ [cytoplasm] + Ala-Asp [cytoplasm] <=> H+ [vacuole] + Ala-Asp [vacuole]
   Note: NOTES: added after the Biolog update (PR #149); seed:rxn12628;Ala-Asp_N Source

1771. dipeptidase, EC 3.4.13.18
   H2O + Ala-Asp => L-aspartate + L-alanine  (vacuole)
   Note: NOTES: added after the Biolog update (PR #149); rhea:37267;Ala-Asp_N Source

1772. L-aspartate transport
   H+ [vacuole] + L-aspartate [vacuole] => H+ [cytoplasm] + L-aspartate [cytoplasm]
   Genes: AVT6 [YER119C]

1773. 2',3'-Cyclic CMP transport in via proton symport
   H+ [extracellular] + 2',3'-cyclic CMP [extracellular] <=> H+ [cytoplasm] + 2',3'-cyclic CMP [cytoplasm]
   Note: NOTES: added after the Biolog update (PR #149); seed:rxn11401;2',3'-cyclic CMP_P Source

1774. cyclic phosphodiesterase, EC 3.1.4.37
   H2O + 2',3'-cyclic CMP => H+ + cytidine 2'-phosphate  (cytoplasm)
   Note: NOTES: added after the Biolog update (PR #149); rhea:41956;cytidine 2'-phosphate_P Source

1775. alpha-Methyl-D-glucoside transport via proton symport
   H+ [extracellular] + methyl alpha-D-glucopyranoside [extracellular] <=> H+ [cytoplasm] + methyl alpha-D-glucopyranoside [cytoplasm]
   Note: NOTES: added after the Biolog update (PR #149); seed:rxn12524;methyl alpha-D-glucopyranoside_C Source

1776. D-tagatose uptake via diffusion
   D-tagatose [extracellular] <=> D-tagatose [cytoplasm]
   Genes: HXT15 [YDL245C] or HXT7 [YDR342C] or HXT6 [YDR343C] or HXT3 [YDR345C] or HXT13 [YEL069C] or HXT10 [YFL011W] or HXT4 [YHR092C] or HXT1 [YHR094C] or HXT5 [YHR096C] or HXT8 [YJL214W] or HXT9 [YJL219W] or HXT16 [YJR158W] or HXT2 [YMR011W] or HXT17 [YNR072W] or HXT11 [YOL156W]
   Note: NOTES: added after the Biolog update (PR #149); bigg:TAGAT_Dt;D-tagatose_C Source

1777. ATP:D-tagatose 6-phosphotransferase, EC 2.7.1.101
   ATP + D-tagatose => ADP + H+ + D-tagatofuranose 6-phosphate  (cytoplasm)
   Note: NOTES: added after the Biolog update (PR #149); seed:rxn02094;D-tagatose_C Source

1778. Ala-Gln transport via proton symport
   H+ [extracellular] + Ala-Gln [extracellular] <=> H+ [cytoplasm] + Ala-Gln [cytoplasm]
   Genes: DAL5 [YJR152W] or PTR2 [YKR093W]
   Note: NOTES: added after the Biolog update (PR #149); seed:rxn12568;Ala-Gln_N Source

1779. Ala-Gln transport via proton symport
   H+ [cytoplasm] + Ala-Gln [cytoplasm] <=> H+ [vacuole] + Ala-Gln [vacuole]
   Note: NOTES: added after the Biolog update (PR #149); seed:rxn12568;Ala-Gln_N Source

1780. cytosol nonspecific dipeptidase, EC 3.4.13.18
   H2O + Ala-Gln => L-glutamine + L-alanine  (vacuole)
   Note: NOTES: added after the Biolog update (PR #149); rhea:37275;Ala-Gln_N Source

1781. Maltodextrin glucosidase (maltotriose), EC 3.2.1.20
   H2O + alpha-maltotriose => D-glucose + maltose  (extracellular)
   Note: NOTES: added after the Biolog update (PR #149); seed:rxn05746;alpha-maltotriose_C Source

1782. alpha-glucosidase, EC 3.2.1.20
   H2O + turanose <=> D-fructose + D-glucose  (extracellular)
   Note: NOTES: added after the Biolog update (PR #149); sabiork:11699;turanose_C Source

1783. maltose transport
   H+ [extracellular] + maltose [extracellular] => H+ [cytoplasm] + maltose [cytoplasm]
   Genes: MAL31 [YBR298C] or MPH2 [YDL247W] or MAL11 [YGR289C] or MPH3 [YJR160C]

1784. Ala-Thr transport via proton symport (extracellular to cytosol)
   H+ [extracellular] + Ala-Thr [extracellular] <=> H+ [cytoplasm] + Ala-Thr [cytoplasm]
   Genes: DAL5 [YJR152W] or PTR2 [YKR093W]
   Note: NOTES: added after the Biolog update (PR #149); Ala-Thr_N Source

1785. Ala-Thr transport via proton symport
   H+ [cytoplasm] + Ala-Thr [cytoplasm] <=> H+ [vacuole] + Ala-Thr [vacuole]
   Note: NOTES: added after the Biolog update (PR #149); Ala-Thr_N Source

1786. Cytosol non-specific dipeptidase, EC 3.4.13.18
   H2O + Ala-Thr => L-alanine + L-threonine  (vacuole)
   Note: NOTES: added after the Biolog update (PR #149); rhea:37299;Ala-Thr_N Source

1787. Gly-Asn transport via proton symport (extracellular to cytosol)
   H+ [extracellular] + Gly-Asn [extracellular] <=> H+ [cytoplasm] + Gly-Asn [cytoplasm]
   Genes: DAL5 [YJR152W] or PTR2 [YKR093W]
   Note: NOTES: added after the Biolog update (PR #149); Gly-Asn_N Source

1788. Gly-Asn transport via proton symport
   H+ [cytoplasm] + Gly-Asn [cytoplasm] <=> H+ [vacuole] + Gly-Asn [vacuole]
   Note: NOTES: added after the Biolog update (PR #149); Gly-Asn_N Source

1789. Cytosol non-specific dipeptidase, EC 3.4.13.18
   H2O + Gly-Asn => L-asparagine + L-glycine  (vacuole)
   Note: NOTES: added after the Biolog update (PR #149); rhea:37307;Gly-Asn_N Source

1790. glycerol 1-phosphate transport
   glycerol 1-phosphate [extracellular] <=> glycerol 1-phosphate [cytoplasm]
   Note: NOTES: added after the Biolog update (PR #149); glycerol 1-phosphate_P Source

1791. glycerol-1-phosphate phosphohydrolase
   H2O + glycerol 1-phosphate => glycerol + phosphate  (cytoplasm)
   Genes: GPP1 [YIL053W] or GPP2 [YER062C]
   Note: NOTES: added after the Biolog update (PR #149); glycerol 1-phosphate_P Source

1792. D-O-Phosphoserine transport in/out via proton symport
   H+ [extracellular] + O-phosphonatooxy-D-serine(2-) [extracellular] <=> H+ [cytoplasm] + O-phosphonatooxy-D-serine(2-) [cytoplasm]
   Note: NOTES: added after the Biolog update (PR #149); seed:rxn05639;O-phosphonatooxy-D-serine(2-)_P Source

1793. D-O-Phosphoserine phosphohydrolase, EC 3.1.3.3
   H2O + O-phosphonatooxy-D-serine(2-) <=> phosphate + D-Serine  (cytoplasm)
   Note: NOTES: added after the Biolog update (PR #149); rhea:24873;O-phosphonatooxy-D-serine(2-)_P Source

1794. L-alanyl-L-glutamate transport in via proton symport
   H+ [extracellular] + Ala-Glu [extracellular] <=> H+ [cytoplasm] + Ala-Glu [cytoplasm]
   Genes: DAL5 [YJR152W] or PTR2 [YKR093W]
   Note: NOTES: added after the Biolog update (PR #149); rhea:35131;Ala-Glu_N Source

1795. L-alanyl-L-glutamate transport in via proton symport
   H+ [cytoplasm] + Ala-Glu [cytoplasm] <=> H+ [vacuole] + Ala-Glu [vacuole]
   Note: NOTES: added after the Biolog update (PR #149); rhea:35131;Ala-Glu_N Source

1796. L-alanyl-gamma-L-glutamate peptidase, EC 3.4.13.18
   H2O + Ala-Glu => L-glutamate + L-alanine  (vacuole)
   Note: NOTES: added after the Biolog update (PR #149); rhea:29335;Ala-Glu_N Source

1797. L-glutamate transport
   H+ [vacuole] + L-glutamate [vacuole] => H+ [cytoplasm] + L-glutamate [cytoplasm]
   Genes: AVT6 [YER119C]

1798. L-Cysteate transport via proton symport
   H+ [extracellular] + L-cysteate [extracellular] <=> H+ [cytoplasm] + L-cysteate [cytoplasm]
   Note: NOTES: added after the Biolog update (PR #149); seed:rxn12602;L-cysteate_S Source

1799. L-cysteate bisulfite-lyase (deaminating), EC 4.4.1.25
   H2O + L-cysteate => ammonium + pyruvate + sulphite  (cytoplasm)
   Note: NOTES: added after the Biolog update (PR #149); rhea:13441;L-cysteate_S Source

1800. 2-Hydroxyethanesulfonate transport via proton symport
   H+ [extracellular] + 2-hydroxyethane-1-sulfonate [extracellular] <=> H+ [cytoplasm] + 2-hydroxyethane-1-sulfonate [cytoplasm]
   Note: NOTES: added after the Biolog update (PR #149); seed:rxn12535;2-hydroxyethane-1-sulfonate_S Source

1801. 3-Oxalomalate transport via proton symport
   H+ [extracellular] + 3-oxalomalate(3-) [extracellular] <=> H+ [cytoplasm] + 3-oxalomalate(3-) [cytoplasm]
   Note: NOTES: added after the Biolog update (PR #149); seed:rxn12545;3-oxalomalate(3-)_C Source

1802. Gly-Gln transport via proton symport
   H+ [extracellular] + Gly-Gln [extracellular] <=> H+ [cytoplasm] + Gly-Gln [cytoplasm]
   Genes: DAL5 [YJR152W] or PTR2 [YKR093W]
   Note: NOTES: added after the Biolog update (PR #149); seed:rxn12555;Gly-Gln_N Source

1803. Gly-Gln transport via proton symport
   H+ [cytoplasm] + Gly-Gln [cytoplasm] <=> H+ [vacuole] + Gly-Gln [vacuole]
   Note: NOTES: added after the Biolog update (PR #149); seed:rxn12555;Gly-Gln_N Source

1804. Cytosol non-specific dipeptidase, EC 3.4.13.18
   H2O + Gly-Gln => L-glutamine + L-glycine  (vacuole)
   Note: NOTES: added after the Biolog update (PR #149); rhea:37315;Gly-Gln_N Source

1805. N-Acetylmethionine transport via proton symport
   H+ [extracellular] + N(alpha)-acetyl-L-methionine [extracellular] <=> H+ [cytoplasm] + N(alpha)-acetyl-L-methionine [cytoplasm]
   Note: NOTES: added after the Biolog update (PR #149); seed:rxn12570;N(alpha)-acetyl-L-methionine_S Source

1806. Phosphotyrosine transport via proton symport
   H+ [extracellular] + O(4)-phospho-L-tyrosine [extracellular] <=> H+ [cytoplasm] + O(4)-phospho-L-tyrosine [cytoplasm]
   Note: NOTES: added after the Biolog update (PR #149); seed:rxn12580;O(4)-phospho-L-tyrosine_P Source

1807. acid phosphatase / phosphotransferase
   H2O + O(4)-phospho-L-tyrosine => L-tyrosine + phosphate  (cytoplasm)
   Note: NOTES: added after the Biolog update (PR #149); rhea:30863;O(4)-phospho-L-tyrosine_P Source

1808. Ala-His transport via proton symport
   H+ [extracellular] + Ala-His [extracellular] <=> H+ [cytoplasm] + Ala-His [cytoplasm]
   Genes: DAL5 [YJR152W] or PTR2 [YKR093W]
   Note: NOTES: added after the Biolog update (PR #149); seed:rxn12594;Ala-His_N Source

1809. Ala-His transport via proton symport
   H+ [cytoplasm] + Ala-His [cytoplasm] <=> H+ [vacuole] + Ala-His [vacuole]
   Note: NOTES: added after the Biolog update (PR #149); seed:rxn12594;Ala-His_N Source

1810. Cytosol non-specific dipeptidase, EC 3.4.13.18
   H2O + Ala-His => L-histidine + L-alanine  (vacuole)
   Note: NOTES: added after the Biolog update (PR #149); rhea:37283;Ala-His_N Source

1811. thymidine 3-monophosphate transport
   thymidine 3'-monophosphate [extracellular] <=> thymidine 3'-monophosphate [cytoplasm]
   Note: NOTES: added after the Biolog update (PR #149); thymidine 3'-monophosphate_P Source

1812. deoxynucleotide 3'-phosphatase, EC 3.1.3.34
   H2O + thymidine 3'-monophosphate => phosphate + thymidine  (cytoplasm)
   Note: NOTES: added after the Biolog update (PR #149); rhea:37247;thymidine 3'-monophosphate_P Source

1813. thymidine 5-monophosphate transport
   thymidine 5'-monophosphate [extracellular] <=> thymidine 5'-monophosphate [cytoplasm]
   Note: NOTES: added after the Biolog update (PR #149); thymidine 5'-monophosphate_P Source

1814. nucleotide-specific phosphatase (thymidine 5'-monophosphate)
   H2O + thymidine 5'-monophosphate => phosphate + thymidine  (cytoplasm)
   Note: NOTES: added after the Biolog update (PR #149); thymidine 5'-monophosphate_P Source

1815. Gly-Glu transport via proton symport (extracellular to cytosol)
   H+ [extracellular] + Gly-Glu [extracellular] <=> H+ [cytoplasm] + Gly-Glu [cytoplasm]
   Genes: DAL5 [YJR152W] or PTR2 [YKR093W]
   Note: NOTES: added after the Biolog update (PR #149); Gly-Glu_N Source

1816. Gly-Glu transport via proton symport (cytosol to vacuole)
   H+ [cytoplasm] + Gly-Glu [cytoplasm] <=> H+ [vacuole] + Gly-Glu [vacuole]
   Note: NOTES: added after the Biolog update (PR #149); Gly-Glu_N Source

1817. cytosol nonspecific dipeptidase, EC 3.4.13.18
   H2O + Gly-Glu => L-glutamate + L-glycine  (vacuole)
   Note: NOTES: added after the Biolog update (PR #149); rhea:36463;Gly-Glu_N Source

1818. 23cGMP transport via diffusion (extracellular to periplasm)
   2',3'-cyclic GMP [extracellular] <=> 2',3'-cyclic GMP [cytoplasm]
   Note: NOTES: added after the Biolog update (PR #149); seed:rxn07927;2',3'-cyclic GMP_P Source

1819. cyclic phosphodiesterase, EC 3.1.4.37
   H2O + 2',3'-cyclic GMP => H+ + guanosine 2'-monophosphate  (cytoplasm)
   Note: NOTES: added after the Biolog update (PR #149); rhea:37211;guanosine 2'-monophosphate_P Source

1820. D-Glycerate 2-phosphate transport in/out via proton symport
   H+ [extracellular] + 2-phospho-D-glyceric acid [extracellular] <=> 2-phospho-D-glyceric acid [cytoplasm] + H+ [cytoplasm]
   Note: NOTES: added after the Biolog update (PR #149); seed:rxn05474;2-phospho-D-glyceric acid_P Source

1821. 3-Phospho-D-glycerate transport in/out via proton symport
   H+ [extracellular] + 3-phosphonato-D-glycerate(3-) [extracellular] <=> 3-phosphonato-D-glycerate(3-) [cytoplasm] + H+ [cytoplasm]
   Note: NOTES: added after the Biolog update (PR #149); seed:rxn05479;3-phosphonato-D-glycerate(3-)_P Source

1822. D-glucose 1-phosphate transport via diffusion
   D-glucose 1-phosphate [extracellular] <=> D-glucose 1-phosphate [cytoplasm]
   Note: NOTES: added after the Biolog update (PR #149); seed:rxn08545;D-glucose 1-phosphate_P Source

1823. carbamoyl phosphate nuclear transport via diffusion
   carbamoyl phosphate [extracellular] <=> carbamoyl phosphate [cytoplasm]
   Note: NOTES: added after the Biolog update (PR #149); seed:rxn09823;carbamoyl phosphate_P Source

1824. Met-Ala transport via proton symport (extracellular to cytosol)
   H+ [extracellular] + Met-Ala [extracellular] <=> H+ [cytoplasm] + Met-Ala [cytoplasm]
   Genes: DAL5 [YJR152W] or PTR2 [YKR093W]
   Note: NOTES: added after the Biolog update (PR #149); Met-Ala_N Source

1825. Met-Ala transport via proton symport (cytosol to vacuole)
   H+ [cytoplasm] + Met-Ala [cytoplasm] <=> H+ [vacuole] + Met-Ala [vacuole]
   Note: NOTES: added after the Biolog update (PR #149); Met-Ala_N Source

1826. O-Phospho-L-serine transport in via proton symport
   H+ [extracellular] + 3-phospho-serine [extracellular] <=> 3-phospho-serine [cytoplasm] + H+ [cytoplasm]
   Note: NOTES: added after the Biolog update (PR #149); seed:rxn05640;3-phospho-serine_P Source

1827. Mannose 6-phosphate transport via diffusion (extracellular to periplasm)
   D-mannose 6-phosphate [extracellular] <=> D-mannose 6-phosphate [cytoplasm]
   Note: NOTES: added after the Biolog update (PR #149); seed:rxn08880;D-mannose 6-phosphate_P Source

1828. O-Phosphoryl-Ethanolamine transport in via proton symport
   H+ [extracellular] + O-phosphoethanolamine [extracellular] <=> H+ [cytoplasm] + O-phosphoethanolamine [cytoplasm]
   Genes: DNF2 [YDR093W]
   Note: NOTES: added after the Biolog update (PR #149); seed:rxn05716;O-phosphoethanolamine_P Source

1829. O-phosphoethanolamine transport
   H+ [cytoplasm] + O-phosphoethanolamine [cytoplasm] <=> H+ [endoplasmic reticulum] + O-phosphoethanolamine [endoplasmic reticulum]
   Note: NOTES: added after Gapfilling (PR #185); MNXR135002

1830. MAN1P transport in/out via proton symport
   H+ [extracellular] + D-mannose 1-phosphate [extracellular] <=> D-mannose 1-phosphate [cytoplasm] + H+ [cytoplasm]
   Note: NOTES: added after the Biolog update (PR #149); seed:rxn05609;D-mannose 1-phosphate_P Source

1831. Pyrophosphate transport in via proton symport
   2 H+ [extracellular] + diphosphate [extracellular] <=> diphosphate [cytoplasm] + 2 H+ [cytoplasm]
   Note: NOTES: added after the Biolog update (PR #149); seed:rxn11395;diphosphate_P Source

1832. Choline phosphate intracellular transport
   choline phosphate [extracellular] <=> choline phosphate [cytoplasm]
   Note: NOTES: added after the Biolog update (PR #149); bigg:CHOLPtg;choline phosphate_P Source

1833. AMP transport in/out via proton symport
   H+ [extracellular] + AMP [extracellular] <=> AMP [cytoplasm] + H+ [cytoplasm]
   Note: NOTES: added after the Biolog update (PR #149); seed:rxn05497;AMP_P Source

1834. 23cAMP transport via diffusion (extracellular to periplasm)
   2',3'-cyclic AMP [extracellular] <=> 2',3'-cyclic AMP [cytoplasm]
   Note: NOTES: added after the Biolog update (PR #149); seed:rxn07925;2',3'-cyclic AMP_P Source

1835. ADP-ribose 2,3-cyclic phosphodiesterase, EC 3.1.4.37
   2',3'-cyclic AMP + H+ + H2O => adenosine 2'-phosphate  (cytoplasm)
   Genes: CPD1 [YGR247W]

1836. Adenosine- 2'-Monophosphate transport in via proton symport
   H+ [extracellular] + adenosine 2'-phosphate [extracellular] <=> adenosine 2'-phosphate [cytoplasm] + H+ [cytoplasm]
   Note: NOTES: added after the Biolog update (PR #149); seed:rxn05721;CMP_P Source

1837. alkaline phosphatase, EC 3.1.3.-
   adenosine 2'-phosphate + H2O => adenosine + phosphate  (cytoplasm)
   Note: NOTES: added after the Biolog update (PR #149); rhea:37343;adenosine 2'-phosphate_P Source

1838. CMP transport in/out via proton symport
   H+ [extracellular] + CMP [extracellular] <=> CMP [cytoplasm] + H+ [cytoplasm]
   Note: NOTES: added after the Biolog update (PR #149); seed:rxn05525;CMP_P Source

1839. D-glucosamine transport via diffusion (extracellular to periplasm)
   D-Glucosamine [extracellular] <=> D-Glucosamine [cytoplasm]
   Note: NOTES: added after the Biolog update (PR #149); seed:rxn08593;D-Glucosamine_C Source

1840. ATP:D-glucosamine 6-phosphotransferase, EC 2.7.1.1
   ATP + D-Glucosamine => ADP + alpha-D-glucosamine 6-phosphate + H+  (cytoplasm)
   Genes: NGK1 [YLR446W]
   Note: NOTES: added after new annotation (PR #142)

1841. 2-deoxy-D-ribose transport
   2-deoxy-D-ribose [extracellular] <=> 2-deoxy-D-ribose [cytoplasm]
   Genes: HXT7 [YDR342C] or HXT4 [YHR092C]
   Note: NOTES: added after the Biolog update (PR #149); 2-deoxy-D-ribose_C Source

1842. L-Citrulline transport in via proton symport
   H+ [extracellular] + L-citrulline [extracellular] <=> H+ [cytoplasm] + L-citrulline [cytoplasm]
   Genes: GAP1 [YKR039W]
   Note: NOTES: added after the Biolog update (PR #149); seed:rxn05674;L-citrulline_N Source

1843. Dihydroxyacetone transport via facilitated diffusion
   glycerone [extracellular] <=> glycerone [cytoplasm]
   Note: NOTES: added after the Biolog update (PR #149); seed:rxn05532;glycerone_C Source

1844. Ala-Leu transport via proton symport (extracellular to cytosol)
   H+ [extracellular] + Ala-Leu [extracellular] <=> H+ [cytoplasm] + Ala-Leu [cytoplasm]
   Genes: DAL5 [YJR152W] or PTR2 [YKR093W]
   Note: NOTES: added after the Biolog update (PR #149); Ala-Leu_N Source

1845. Ala-Leu transport via proton symport (cytosol to vacuole)
   H+ [cytoplasm] + Ala-Leu [cytoplasm] <=> H+ [vacuole] + Ala-Leu [vacuole]
   Note: NOTES: added after the Biolog update (PR #149); Ala-Leu_N Source

1846. L-alanylglycine transport via proton antiport
   H+ [extracellular] + Ala-Gly [extracellular] <=> H+ [cytoplasm] + Ala-Gly [cytoplasm]
   Genes: DAL5 [YJR152W] or PTR2 [YKR093W]
   Note: NOTES: added after the Biolog update (PR #149); seed:rxn12625;Ala-Gly_N Source

1847. L-alanylglycine transport via proton antiport
   H+ [cytoplasm] + Ala-Gly [cytoplasm] <=> H+ [vacuole] + Ala-Gly [vacuole]
   Note: NOTES: added after the Biolog update (PR #149); seed:rxn12625;Ala-Gly_N Source

1848. N-acetyl-L-glutamate transport
   N-acetyl-L-glutamate [extracellular] <=> N-acetyl-L-glutamate [cytoplasm]
   Note: NOTES: added after the Biolog update (PR #149); N-acetyl-L-glutamate_N Source

1849. N-acetyl-L-glutamate transport
   N-acetyl-L-glutamate [cytoplasm] <=> N-acetyl-L-glutamate [mitochondrion]
   Note: NOTES: added after the Biolog update (PR #149); N-acetyl-L-glutamate_N Source

1850. Lipoamide transport via proton symport
   H+ [extracellular] + lipoamide [extracellular] <=> H+ [cytoplasm] + lipoamide [cytoplasm]
   Note: NOTES: added after the Biolog update (PR #149); seed:rxn12577;lipoamide_S Source

1851. Hydrogen sulfide oxidation
   hydrogen sulfide + 2 oxygen => H+ + sulphate  (cytoplasm)
   Note: NOTES: added after the Biolog update (PR #149); general sulfur metabolism_S Source

1852. 4-Hydroxyphenylpyruvate:oxygen oxidoreductase (hydroxylating,decarboxylating), EC 1.13.11.27
   3-(4-hydroxyphenyl)pyruvate + oxygen => CO2 + homogentisate  (cytoplasm)
   Note: NOTES: added after the Biolog update (PR #149); rhea:16189;L-tyrosine_N Source

1853. Homogentisate:oxygen 1,2-oxidoreductase (decyclizing), EC 1.13.11.5
   oxygen + homogentisate => H+ + 4-maleylacetoacetate  (cytoplasm)
   Note: NOTES: added after the Biolog update (PR #149); rhea:15449;L-tyrosine_N Source

1854. 4-Maleylacetoacetate cis-trans-isomerase, EC 5.2.1.2
   4-maleylacetoacetate => 4-fumarylacetoacetate  (cytoplasm)
   Note: NOTES: added after the Biolog update (PR #149); rhea:14817;L-tyrosine_N Source

1855. 4-fumarylacetoacetate fumarylhydrolase, EC 3.7.1.2
   H2O + 4-fumarylacetoacetate => fumarate + H+ + acetoacetate  (cytoplasm)
   Note: NOTES: added after the Biolog update (PR #149); rhea:10244;L-tyrosine_N Source

1856. Acetoacetate:CoA ligase (AMP-forming), EC 6.2.1.16
   ATP + CoA + acetoacetate => acetoacetyl-CoA + AMP + diphosphate  (cytoplasm)
   Note: NOTES: added after the Biolog update (PR #149); rhea:16117;acetoacetate_C Source

1857. Acetoacetate transport via diffusion
   acetoacetate [extracellular] <=> acetoacetate [cytoplasm]
   Genes: AQR1 [YNL065W]
   Note: NOTES: added after the Biolog update (PR #149); rhea:29751;acetoacetate_C Source

1858. Dihydroxy-acid dehydratase, mitochondrial
   3-methyl-2-oxobutanoate => 3-hydroxy-3-methyl-2-oxobutanoate  (cytoplasm)
   Note: NOTES: metabolites observed in metabolomics data (PR #156)

1859. Ketol-acid reductoisomerase, mitochondrial
   NADPH + 2-acetyllactic acid => H+ + NADP(+) + 3-hydroxy-3-methyl-2-oxobutanoate  (cytoplasm)
   Note: NOTES: metabolites observed in metabolomics data (PR #156)

1860. a-galactosidase (stachyose), EC 3.2.1.22
   H2O + stachyose => D-galactose + raffinose  (cytoplasm)
   Note: NOTES: metabolites observed in metabolomics data (PR #156)

1861. Probable metabolite transport protein YBR241C
   D-galactose [cytoplasm] <=> D-galactose [vacuole]
   Genes: VVS1 [YBR241C] or VPS73 [YGL104C]
   Note: NOTES: added after new annotation (PR #142)

1862. stachyose synthase, EC 2.4.1.-
   sucrose + stachyose => 2 raffinose  (cytoplasm)
   Note: NOTES: metabolites observed in metabolomics data (PR #156)

1863. Ca(2+) transport
   H+ [extracellular] + Ca(2+) [extracellular] <=> H+ [cytoplasm] + Ca(2+) [cytoplasm]
   Genes: SMF1 [YOL122C]
   Note: NOTES:added for BiomassUpdate (PR #174)

1864. Calcium-transporting ATPase 2 (EC 3.6.3.8) (Vacuolar Ca(2+)-ATPase)
   H2O [vacuole] + Ca(2+) [cytoplasm] + ATP [vacuole] => H+ [vacuole] + phosphate [vacuole] + Ca(2+) [vacuole] + ADP [vacuole]
   Genes: PMC1 [YGL006W]
   Note: NOTES: added after new annotation (PR #142)

1865. Calcium-transporting ATPase 2 (EC 3.6.3.8) (Golgi Ca(2+)-ATPase)
   H2O [Golgi] + Ca(2+) [cytoplasm] + ATP [Golgi] => H+ [Golgi] + phosphate [Golgi] + Ca(2+) [Golgi] + ADP [Golgi]
   Genes: PMR1 [YGL167C]
   Note: NOTES: added after new annotation (PR #142)

1866. Cu2(+) transport
   H+ [extracellular] + Cu2(+) [extracellular] <=> H+ [cytoplasm] + Cu2(+) [cytoplasm]
   Genes: SMF1 [YOL122C]
   Note: NOTES:added for BiomassUpdate (PR #174)

1867. Copper-transporting ATPase (EC 3.6.3.54) (Cu(2+)-ATPase)
   ATP [cytoplasm] + H2O [cytoplasm] + Cu2(+) [cytoplasm] => ADP [cytoplasm] + H+ [cytoplasm] + phosphate [cytoplasm] + Cu2(+) [Golgi]
   Genes: CCC2 [YDR270W]
   Note: NOTES: added after new annotation (PR #142)

1868. Mn(2+) transport
   H+ [extracellular] + Mn(2+) [extracellular] <=> H+ [cytoplasm] + Mn(2+) [cytoplasm]
   Genes: HIP1 [YGR191W]
   Note: NOTES:added for BiomassUpdate (PR #174)

1869. Manganese-transporting ATPase 1 (EC 3.6.3.-)
   ATP [cytoplasm] + H2O [cytoplasm] + Mn(2+) [cytoplasm] <=> ADP [cytoplasm] + H+ [cytoplasm] + phosphate [cytoplasm] + Mn(2+) [endoplasmic reticulum]
   Genes: SPF1 [YEL031W]
   Note: NOTES: added after new annotation (PR #142)

1870. Zn(2+) transport
   H+ [extracellular] + Zn(2+) [extracellular] <=> H+ [cytoplasm] + Zn(2+) [cytoplasm]
   Genes: ZRT1 [YGL255W] or ZRT2 [YLR130C]
   Note: NOTES:added for BiomassUpdate (PR #174)

1871. Zinc transporter YKE4
   Zn(2+) [cytoplasm] <=> Zn(2+) [endoplasmic reticulum]
   Genes: YKE4 [YIL023C]
   Note: NOTES: added after new annotation (PR #142)

1872. Mg(2+) transport
   H+ [extracellular] + Mg(2+) [extracellular] <=> H+ [cytoplasm] + Mg(2+) [cytoplasm]
   Genes: HIP1 [YGR191W] or ALR1 [YOL130W]
   Note: NOTES:added for BiomassUpdate (PR #174)

1873. Magnesium transporter MRS2, mitochondrial (RNA-splicing protein MRS2)
   Mg(2+) [cytoplasm] <=> Mg(2+) [mitochondrion]
   Genes: MRS2 [YOR334W] or MFM1 [YPL060W]
   Note: NOTES: added after new annotation (PR #142)

1874. 3-(4-hydroxyphenyl)pyruvate transport
   3-(4-hydroxyphenyl)pyruvate [cytoplasm] + H+ [cytoplasm] <=> 3-(4-hydroxyphenyl)pyruvate [peroxisome] + H+ [peroxisome]
   Note: NOTES: added after Gapfilling (PR #185); MNXR94845

1875. farnesyl diphosphate transport
   farnesyl diphosphate [cytoplasm] <=> farnesyl diphosphate [lipid particle]
   Note: NOTES: added after Gapfilling (PR #185); MNXR99646

1876. phosphate transport
   phosphate [cytoplasm] <=> phosphate [Golgi]
   Note: NOTES: added after Gapfilling (PR #185); MNXR102871

1877. UDP transport
   UDP [cytoplasm] <=> UDP [Golgi]
   Note: NOTES: added after Gapfilling (PR #185); MNXR105076

1878. UDP transport
   UDP [cytoplasm] <=> UDP [nucleus]
   Note: NOTES: added after Gapfilling (PR #185); MNXR105076

1879. (R)-acetoin transport
   (R)-acetoin [cytoplasm] + H+ [cytoplasm] <=> H+ [nucleus] + (R)-acetoin [nucleus]
   Note: NOTES: added after Gapfilling (PR #185); MNXR95426

1880. Probable diacetyl reductase [(R)-acetoin forming] 2 (EC 1.1.1.303)
   NAD [nucleus] + (R)-acetoin [nucleus] <=> H+ [cytoplasm] + diacetyl [nucleus] + NADH [nucleus]
   Genes: BDH2 [YAL061W]
   Note: NOTES: added after new annotation (PR #142)

1881. ATP transport, EC 2.7.4.6
   ATP [cytoplasm] + ADP [vacuole] <=> ADP [cytoplasm] + ATP [vacuole]
   Note: NOTES: added after Gapfilling (PR #185); MNXR96123

1882. hydrogen sulfide transport
   hydrogen sulfide [cytoplasm] <=> hydrogen sulfide [mitochondrion]
   Note: NOTES: added after Gapfilling (PR #185); MNXR100494

1883. ATP transport, EC 2.7.4.6
   ATP [cytoplasm] + ADP [endoplasmic reticulum membrane] <=> ADP [cytoplasm] + ATP [endoplasmic reticulum membrane]
   Note: NOTES: added after Gapfilling (PR #185); MNXR96123

1884. UDP-D-glucose transport
   UDP-D-glucose [cytoplasm] <=> UDP-D-glucose [endoplasmic reticulum]
   Note: NOTES: added after Gapfilling (PR #185); MNXR105071

1885. deoxyhypusine synthase, cytosolic/mitochondrial, EC 2.5.1.46
   H2O [cytoplasm] + spermidine [cytoplasm] + ubiquinone-6 [mitochondrion] => 4-aminobutanal [cytoplasm] + trimethylenediamine [cytoplasm] + ubiquinol-6 [mitochondrion]
   Genes: DYS1 [YHR068W]

1886. 4-aminobutanal transport
   4-aminobutanal [cytoplasm] <=> 4-aminobutanal [mitochondrion]

1887. 4-aminobutanal:NAD+ 1-oxidoreductase; 4-aminobutyraldehyde:NAD+ oxidoreductase, EC 1.2.1.3
   4-aminobutanal + H2O + NAD => gamma-aminobutyrate + 2 H+ + NADH  (cytoplasm)
   Genes: HFD1 [YMR110C]
   Note: NOTES: added after new annotation (PR #142)

1888. putrescine excretion
   putrescine [cytoplasm] => putrescine [extracellular]
   Genes: TPO5 [YKL174C] Closed in the default model.

1889. putrescine transport
   H+ [cytoplasm] + putrescine [extracellular] <=> H+ [extracellular] + putrescine [cytoplasm]
   Genes: TPO1 [YLL028W] or TPO4 [YOR273C]

1890. putrescine transport
   H+ [vacuole] + putrescine [cytoplasm] <=> H+ [cytoplasm] + putrescine [vacuole]
   Genes: TPO1 [YLL028W] or TPO4 [YOR273C]

1891. spermidine excretion
   spermidine [cytoplasm] => spermidine [extracellular]
   Genes: TPO5 [YKL174C] Closed in the default model.

1892. spermidine transport
   H+ [cytoplasm] + spermidine [extracellular] <=> H+ [extracellular] + spermidine [cytoplasm]
   Genes: AGP2 [YBR132C] or DUR3 [YHL016C] or GAP1 [YKR039W] or TPO1 [YLL028W] or TPO4 [YOR273C] or SAM3 [YPL274W]

1893. spermidine transport
   H+ [vacuole] + spermidine [cytoplasm] <=> H+ [cytoplasm] + spermidine [vacuole]
   Genes: TPO1 [YLL028W] or TPO4 [YOR273C]

1894. pyridoxamine kinase
   ATP + pyridoxamine => ADP + H+ + pyridoxamine 5'-phosphate  (cytoplasm)

1895. pyridoxamine phosphatase
   H2O + pyridoxamine 5'-phosphate => phosphate + pyridoxamine  (cytoplasm)

1896. palmitoyl-CoA hydrolase, EC 3.1.2.-, 3.1.2.2
   H2O + trans-2,cis-9-octadecadienoyl-CoA => CoA + H+ + (9Z,12Z)-octadecadienoate  (cytoplasm)
   Note: NOTES: metabolites observed in metabolomics data (PR #156)

1897. long-chain-fatty-acid---CoA ligase, EC 6.2.1.3
   ATP + CoA + (9Z,12Z)-octadecadienoate => AMP + diphosphate + trans-2,cis-9-octadecadienoyl-CoA  (cytoplasm)
   Note: NOTES: metabolites observed in metabolomics data (PR #156)